Transport, Inner Membrane in an organism or community that the file does not name
Subsystem of bin35.fa_assembly.RAST.mdl (vicru93/Community-scale-metabolic-modelling-in-AD), a genome-scale metabolic model of an organism or community that the file does not name. It holds 15 reactions and 29 genes.
The model file names no subsystems; reactions are grouped by the subsystem or pathway that their identifiers have in BiGG, VMH, KEGG or MetaCyc, so a group may be only a fragment of its pathway.

- H2O [cytosol] + ATP [cytosol] + BET [extracellular space] => ADP [cytosol] + Phosphate [cytosol] + H+ [cytosol] + BET [cytosol]. Glycine betaine transport via ABC system (EC 3.A.1.12.-), encoded by bin35.fa_assembly.RAST.CDS.1659 and bin35.fa_assembly.RAST.CDS.1658_mRNA and bin35.fa_assembly.RAST.CDS.1658 and bin35.fa_assembly.RAST.CDS.1657 and bin35.fa_assembly.RAST.CDS.1659_mRNA.
- Formate [extracellular space] + H+ [extracellular space] <=> Formate [cytosol] + H+ [cytosol]. formate transport in via proton symport, encoded by bin35.fa_assembly.RAST.CDS.325 and bin35.fa_assembly.RAST.CDS.325_mRNA.
- H2O [cytosol] + ATP [cytosol] + crotonobetaine [extracellular space] => ADP [cytosol] + Phosphate [cytosol] + H+ [cytosol] + crotonobetaine [cytosol]. Crotono-betaine ABC transport, encoded by bin35.fa_assembly.RAST.CDS.1658 and bin35.fa_assembly.RAST.CDS.1658_mRNA.
- H2O [cytosol] + ATP [cytosol] + L-Valine [extracellular space] => ADP [cytosol] + Phosphate [cytosol] + H+ [cytosol] + L-Valine [cytosol]. nonpolar-amino-acid-transporting ATPase (EC 3.6.3.22), encoded by bin35.fa_assembly.RAST.CDS.1067 and bin35.fa_assembly.RAST.CDS.1067_mRNA and bin35.fa_assembly.RAST.CDS.1065 and bin35.fa_assembly.RAST.CDS.1068 and bin35.fa_assembly.RAST.CDS.860 and bin35.fa_assembly.RAST.CDS.1066_mRNA and bin35.fa_assembly.RAST.CDS.1066 and bin35.fa_assembly.RAST.CDS.1068_mRNA and bin35.fa_assembly.RAST.CDS.861 and bin35.fa_assembly.RAST.CDS.1069 and bin35.fa_assembly.RAST.CDS.1065_mRNA and bin35.fa_assembly.RAST.CDS.858_mRNA and bin35.fa_assembly.RAST.CDS.1069_mRNA and bin35.fa_assembly.RAST.CDS.858 and bin35.fa_assembly.RAST.CDS.861_mRNA and bin35.fa_assembly.RAST.CDS.860_mRNA.
- H2O [cytosol] + ATP [cytosol] + Thiamin [extracellular space] => ADP [cytosol] + Phosphate [cytosol] + H+ [cytosol] + Thiamin [cytosol]. thiamine transport via ABC system (EC 7.6.2.p), encoded by bin35.fa_assembly.RAST.CDS.1805 and bin35.fa_assembly.RAST.CDS.1805_mRNA.
- H2O [cytosol] + ATP [cytosol] + Calomide [extracellular space] => ADP [cytosol] + Phosphate [cytosol] + H+ [cytosol] + Calomide [cytosol]. Adenosylcobalamin transport via ABC system (periplasm) (EC 3.6.3.33), encoded by bin35.fa_assembly.RAST.CDS.218 and bin35.fa_assembly.RAST.CDS.218_mRNA.
- H2O [cytosol] + ATP [cytosol] + Ala-Ala [extracellular space] => ADP [cytosol] + Phosphate [cytosol] + H+ [cytosol] + Ala-Ala [cytosol]. D-alanyl-D-alanine (DalaDala) transport via ABC system (periplasm) (EC 3.6.3.23), encoded by bin35.fa_assembly.RAST.CDS.1597 and bin35.fa_assembly.RAST.CDS.1597_mRNA.
- H2O [cytosol] + ATP [cytosol] + Cbl [extracellular space] => ADP [cytosol] + Phosphate [cytosol] + H+ [cytosol] + Cbl [cytosol]. Cob(1)alamin transport via ABC system (periplasm) (EC 3.6.3.33), encoded by bin35.fa_assembly.RAST.CDS.218 and bin35.fa_assembly.RAST.CDS.218_mRNA.
- Acetate [extracellular space] + H+ [extracellular space] <=> Acetate [cytosol] + H+ [cytosol]. acetate reversible transport via proton symport (EC 2.A.1.13.-), no gene assigned.
- H2 [cytosol] <=> H2 [extracellular space]. hydrogen transport via diffusion (extracellular to periplasm), no gene assigned.
- (R)-1,2-Propanediol [cytosol] <=> (R)-1,2-Propanediol [extracellular space]. (R)-Propane-1,2-diol transport via diffusion (extracellular to periplasm), no gene assigned.
- H2S [cytosol] <=> H2S [extracellular space]. h2s transport (periplasm), no gene assigned.
- L-Serine [extracellular space] + H+ [extracellular space] => L-Serine [cytosol] + H+ [cytosol]. SERt2 (EC 2.A.42.-.-), no gene assigned.
- L-Tryptophan [extracellular space] + H+ [extracellular space] => L-Tryptophan [cytosol] + H+ [cytosol]. L-tryptophan transport in via proton symport (EC 2.A.3.1.-), no gene assigned.
- H2O [cytosol] + ATP [cytosol] + D-Ribose [extracellular space] => ADP [cytosol] + Phosphate [cytosol] + H+ [cytosol] + D-Ribose [cytosol]. monosaccharide-transporting ATPase (EC 3.6.3.17), no gene assigned.